AGORA2 Enorma massiliensis phI: Histidine metabolism
Organism: Enorma massiliensis phI
9 reactions and 9 genes.

reaction | equation | compartment | EC | gene rule | PMID
ATPPRT: ATP phosphoribosyltransferase | ATP + 5-Phospho-alpha-D-ribose 1-diphosphate -> Diphosphate + 1-(5-Phosphoribosyl)-ATP | cytosol | 2.4.2.17 | hisG or hisG | -
PRATPP: phosphoribosyl-ATP pyrophosphatase | H2O + 1-(5-Phosphoribosyl)-ATP -> H+ + Diphosphate + 1-(5-Phosphoribosyl)-AMP | cytosol | 3.6.1.31 | hisE | -
PRAMPC: phosphoribosyl-AMP cyclohydrolase | H2O + 1-(5-Phosphoribosyl)-AMP -> 1-(5-Phosphoribosyl)-5-[(5-phosphoribosylamino)methylideneamino]imidazole-4-carboxamide | cytosol | 3.5.4.19 | hisI or hisE | -
PRMICI: 1-(5-phosphoribosyl)-5-[(5-phosphoribosylamino)methylideneamino)imidazole-4-carboxamide isomerase | 1-(5-Phosphoribosyl)-5-[(5-phosphoribosylamino)methylideneamino]imidazole-4-carboxamide <-> 5-[(5-phospho-1-deoxyribulos-1-ylamino)methylideneamino]-1-(5-phosphoribosyl)imidazole-4-carboxamide | cytosol | 5.3.1.16 | HGEM_RS09390 | -
IG3PS: Imidazole-glycerol-3-phosphate synthase | L-glutamine + 5-[(5-phospho-1-deoxyribulos-1-ylamino)methylideneamino]-1-(5-phosphoribosyl)imidazole-4-carboxamide -> 5-Amino-1-(5-Phospho-D-ribosyl)imidazole-4-carboxamide + D-erythro-1-(Imidazol-4-yl)glycerol 3-phosphate + L-glutamate + H+ | cytosol | 2.4.2.- | hisF or HGEM_RS09385 | -
IGPDH: imidazoleglycerol-phosphate dehydratase | D-erythro-1-(Imidazol-4-yl)glycerol 3-phosphate -> H2O + 3-(Imidazol-4-yl)-2-oxopropyl phosphate | cytosol | 4.2.1.19 | hisB | -
HSTPTr: Histidinol-phosphate aminotransferase (EC 2.6.1.9) | 2-Oxoglutarate + L-Histidinol phosphate <-> L-glutamate + 3-(Imidazol-4-yl)-2-oxopropyl phosphate | cytosol | 2.6.1.9 | hisC | -
HISTDOX: L-histidinol:NAD+ oxidoreductase | L-Histidinol + NAD+ <-> H+ + L-Histidinal + NADH | cytosol | - | hisD | -
HISTLOX: L-histidinal:NAD+ oxidoreductase | H2O + L-Histidinal + NAD+ -> 2 H+ + L-histidine + NADH | cytosol | - | hisD | -